AGORA2 Haemophilus parainfluenzae ATCC 33392: Purine synthesis
Organism: Haemophilus parainfluenzae ATCC 33392
12 reactions and 14 genes.
Reactions are grouped by the subsystem they have in other AGORA2 strains.

reaction | equation | compartment | EC | gene rule | PMID
adenylsuccinate lyase | N6-(1,2-Dicarboxyethyl)-AMP <=> AMP + Fumarate | cytoplasm | 4.3.2.2 | purB or HMPREF9953_RS09585 or purB or HMPREF9953_RS09585 | -
adenylosuccinate lyase | (S)-2-[5-Amino-1-(5-phospho-D-ribosyl)imidazole-4-carboxamido]succinate <=> 5-Amino-1-(5-Phospho-D-ribosyl)imidazole-4-carboxamide + Fumarate | cytoplasm | 4.3.2.2 | HMPREF9953_RS09585 or purB or purB or HMPREF9953_RS09585 | -
Phosphoribosylaminoimidazolecarboxamide Formyltransferase | 10-Formyltetrahydrofolate + 5-Amino-1-(5-Phospho-D-ribosyl)imidazole-4-carboxamide <=> 5-Formamido-1-(5-phospho-D-ribosyl)imidazole-4-carboxamide + 5,6,7,8-Tetrahydrofolate | cytoplasm | 2.1.2.3 | 888828.3.155_12.peg | -
IMP Cyclohydrolase | H2O + IMP <=> 5-Formamido-1-(5-phospho-D-ribosyl)imidazole-4-carboxamide | cytoplasm | 2.1.2.3, 3.5.4.10 | 888828.3.155_12.peg | -
Glutamine Phosphoribosyldiphosphate Amidotransferase | L-glutamine + H2O + 5-Phospho-alpha-D-ribose 1-diphosphate => L-glutamate + Diphosphate + 5-Phospho-beta-D-ribosylamine | cytoplasm | 2.4.2.14 | 888828.3.801.peg | -
phosphoribosylglycinamide synthetase | ATP + Glycine + 5-Phospho-beta-D-ribosylamine => ADP + N1-(5-Phospho-D-ribosyl)glycinamide + H+ + phosphate | cytoplasm | 6.3.4.13 | 888828.3.156.peg | -
phosphoribosylglycinamide formyltransferase, irreversible | 10-Formyltetrahydrofolate + N1-(5-Phospho-D-ribosyl)glycinamide => N2-Formyl-N1-(5-phospho-D-ribosyl)glycinamide + H+ + 5,6,7,8-Tetrahydrofolate | cytoplasm | 2.1.2.2 | 888828.3.1311_3.peg or 888828.3.1696_4.peg | -
Phosphoribosylformylglycinamidine Synthase | ATP + N2-Formyl-N1-(5-phospho-D-ribosyl)glycinamide + L-glutamine + H2O => ADP + 2-(Formamido)-N1-(5-phospho-D-ribosyl)acetamidine + L-glutamate + H+ + phosphate | cytoplasm | 6.3.5.3 | 888828.3.1528_5_6.peg or 888828.3.1528_5_6.peg | -
phosphoribosylaminoimidazole synthase | ATP + 2-(Formamido)-N1-(5-phospho-D-ribosyl)acetamidine => ADP + 5-amino-1-(5-phospho-D-ribosyl)imidazole + 2 H+ + phosphate | cytoplasm | 6.3.3.1 | 888828.3.1310_8.peg | -
Phosphoribosylaminoimidazole carboxylase | 5-amino-1-(5-phospho-D-ribosyl)imidazole + ATP + Bicarbonate => 5-amino-1-(5-phospho-D-ribosyl)imidazole-4-carboxylate + ADP + H+ + phosphate | cytoplasm | 4.1.1.21 | 888828.3.744_22.peg or 888828.3.745_9.peg | -
phosphoribosylaminoimidazolesuccinocarboxamide synthase | 5-amino-1-(5-phospho-D-ribosyl)imidazole-4-carboxylate + L-aspartate + ATP => (S)-2-[5-Amino-1-(5-phospho-D-ribosyl)imidazole-4-carboxamido]succinate + ADP + H+ + phosphate | cytoplasm | 6.3.2.6 | 888828.3.402_10.peg | -
GAR transformylase-T | ATP + Formate + N1-(5-Phospho-D-ribosyl)glycinamide => ADP + N2-Formyl-N1-(5-phospho-D-ribosyl)glycinamide + H+ + phosphate | cytoplasm | 2.1.2.- | HMPREF9953_RS07425 or purT | -

Genes: purB, HMPREF9953_RS09585, 888828.3.155_12.peg, 888828.3.744_22.peg, 888828.3.745_9.peg, 888828.3.1311_3.peg, 888828.3.1696_4.peg, HMPREF9953_RS07425, purT, 888828.3.801.peg, 888828.3.156.peg, 888828.3.1310_8.peg, 888828.3.402_10.peg, 888828.3.1528_5_6.peg